Lysine metabolism in Escherichia coli KTE76
Subsystem of AGORA2 Escherichia coli KTE76, a genome-scale metabolic model of Escherichia coli KTE76, version 2.01. It holds 22 reactions and 27 genes.

1. Lysine biosynthesis AAA pathway 2/AcetylCoA to Lysine (ACCOALYS2)
   N2-Acetyl-L-aminoadipyl-delta-phosphate + Nicotinamide adenine dinucleotide phosphate - reduced => N2-Acetyl-L-aminoadipate semialdehyde + Nicotinamide adenine dinucleotide phosphate + hydrogenphosphate  (cytosol)
   Genes: WP_001289165.1 or WP_000799961.1 or A1UO_RS06835
   MetaNetX MNXR22677

2. N2-(D-1-carboxylethyl)-L-lysine:NADP+ oxidoreductase (L-lysine-forming) (CELYSOR)
   Water + Lysopine + Nicotinamide adenine dinucleotide phosphate <=> proton + L-lysine + Nicotinamide adenine dinucleotide phosphate - reduced + Pyruvate  (cytosol)
   Genes: A1UO_RS22810 or WP_001550713.1

3. Formation of Homocitrulline (HMCRNc)
   Carbamoyl phosphate + L-lysine <=> proton + Homocitrulline + hydrogenphosphate  (cytosol)
   Genes: WP_001550883.1

4. Lysine 2,3-aminomutase (EC 5.4.3.2) (LYSAM)
   L-lysine <=> (3S)-3,6-Diaminohexanoate  (cytosol)
   Genes: A1UO_RS02705
   MetaNetX MNXR3345

5. lysine decarboxylase (LYSDC), EC 4.1.1.18
   proton + L-lysine => 1,5-Diaminopentane + Carbon dioxide  (cytosol)
   Genes: (WP_001550466.1 or A1UO_RS09595 or WP_001295380.1 or WP_000671170.1) or A1UO_RS03085 or A1UO_RS00100
   MetaNetX MNXR3346

6. Cadaverine aminotranferase (DAPAT)
   1,5-Diaminopentane + 2-Oxoglutarate => L-glutamate + Water + proton + Piperideine  (cytosol)

7. 5-aminopentanoate:2-oxoglutarate aminotransferase (APTNAT), EC 2.6.1.48
   5-Aminopentanoate + 2-Oxoglutarate <=> L-glutamate + 5-Oxopentanoate  (cytosol)
   MetaNetX MNXR30727

8. succinyldiaminopimelate transaminase (SDPTA), EC 2.6.1.17
   2-Oxoglutarate + N-Succinyl-LL-2,6-diaminoheptanedioate <=> L-glutamate + N-Succinyl-2-L-amino-6-oxoheptanedioate  (cytosol)
   Genes: 1182683.3.3717_8.peg
   MetaNetX MNXR32377

9. glutarate-semialdehyde:NAD+ oxidoreductase (OXPTNDH), EC 1.2.1.20
   Water + Nicotinamide adenine dinucleotide + 5-Oxopentanoate <=> Glutarate + 2 proton + Nicotinamide adenine dinucleotide - reduced  (cytosol)
   MetaNetX MNXR4009

10. glutaryl-CoA synthetase (GLCOAS), EC 6.2.1.6
   ATP + Coenzyme A + Glutarate => ADP + glutaryl-CoA(5-) + hydrogenphosphate  (cytosol)

11. Piperideine dehydrogenase (PPRDNDH), EC 1.5.1
   2 Water + Nicotinamide adenine dinucleotide + Piperideine => 5-Aminopentanoate + proton + Nicotinamide adenine dinucleotide - reduced  (cytosol)

12. Lysine racemase (LYSR)
   L-lysine <=> D-lysine  (cytosol)
   Genes: A1UO_RS12595 or A1UO_RS04630

13. D-2,6-Diaminohexanoic acid 5,6-aminomutase (DAHAM)
   D-lysine <=> 2,5-Diaminohexanoate  (cytosol)
   Genes: WP_000045291.1

14. 4-hydroxy-tetrahydrodipicolinate synthase (4HTHDS)
   L-Aspartate 4-semialdehyde + Pyruvate <=> 4-hydroxy-tetrahydrodipicolinate + Water + proton  (cytosol)
   Genes: 1182683.3.2675.peg

15. 4-hydroxy-tetrahydrodipicolinate reductase (4HTHDR)
   4-hydroxy-tetrahydrodipicolinate + proton + Nicotinamide adenine dinucleotide - reduced <=> Water + Nicotinamide adenine dinucleotide + 2,3,4,5-Tetrahydrodipicolinate  (cytosol)
   Genes: 1182683.3.5066.peg

16. tetrahydrodipicolinate succinylase (THDPS), EC 2.3.1.117
   Water + Succinyl-CoA + 2,3,4,5-Tetrahydrodipicolinate => Coenzyme A + N-Succinyl-2-L-amino-6-oxoheptanedioate  (cytosol)
   Genes: 1182683.3.5211.peg
   MetaNetX MNXR5036

17. N-acetyl-L,L-diaminopimelate deacetylase (DAPDA), EC 3.5.1.47
   Water + N6-Acetyl-LL-2,6-diaminoheptanedioate <=> LL-2,6-Diaminoheptanedioate + Acetate  (cytosol)
   Genes: 1182683.3.4210_17.peg
   MetaNetX MNXR6536

18. diaminopimelate epimerase (DAPE), EC 5.1.1.7
   LL-2,6-Diaminoheptanedioate <=> meso-2,6-Diaminoheptanedioate  (cytosol)
   Genes: WP_001160658.1 or A1UO_RS04825
   MetaNetX MNXR1432

19. diaminopimelate decarboxylase (DAPDC), EC 4.1.1.20
   meso-2,6-Diaminoheptanedioate + proton => Carbon dioxide + L-lysine  (cytosol)
   Genes: 1182683.3.2361_21.peg or 1182683.3.4226_22.peg
   MetaNetX MNXR1430

20. HMR 6975 (HMR_6975), EC 2.1.1.43
   S-Adenosyl-L-methionine + Peptidyl-L-lysine => Protein N6-Methyl-L-Lysine + S-Adenosyl-L-homocysteine  (cytosol)
   Genes: A1UO_RS13130
   Rhea 51739; KEGG R03875

21. S-Adenosyl-L-Methionine:Cytochrome-C-L-Lysine N6-Methyltransferase (HMR_6976), EC 2.1.1.43
   Protein N6-Methyl-L-Lysine + S-Adenosyl-L-methionine => Protein N6,N6-dimethyl-L-lysine + S-Adenosyl-L-homocysteine  (cytosol)
   Genes: A1UO_RS13130
   Rhea 54199; KEGG R04866

22. succinyl-diaminopimelate desuccinylase (SDPDS), EC 3.5.1.18
   Water + N-Succinyl-LL-2,6-diaminoheptanedioate => LL-2,6-Diaminoheptanedioate + Succinate  (cytosol)
   Genes: 1182683.3.2668.peg
   MetaNetX MNXR4792

Genes: 1182683.3.5066.peg, 1182683.3.2675.peg, WP_001289165.1, WP_000799961.1, A1UO_RS06835, A1UO_RS22810, WP_001550713.1, WP_000045291.1, 1182683.3.4210_17.peg, 1182683.3.2361_21.peg, 1182683.3.4226_22.peg, WP_001160658.1, A1UO_RS04825, WP_001550883.1, A1UO_RS13130, A1UO_RS02705, WP_001550466.1, A1UO_RS09595, WP_001295380.1, WP_000671170.1, A1UO_RS03085, A1UO_RS00100, A1UO_RS12595, A1UO_RS04630, 1182683.3.2668.peg, 1182683.3.3717_8.peg, 1182683.3.5211.peg